Microbial metabolism in diverse environments - Shewanella piezotolerans (part 2 of 2)
KEGG pathway swp01120
Organism: Shewanella piezotolerans (Prokaryotes > Bacteria > other Gammaproteobacteria > Shewanella)
Projected from a reference pathway through KEGG orthologs, so not all of it need apply to this organism.

Further reactions:
* Succinate semialdehyde <=> Succinate. Succinate semialdehyde + NADP+ + H2O <=> Succinate + NADPH + H+ (R00714, EC 1.2.1.16, 1.2.1.79). Catalysed by succinate-semialdehyde dehydrogenase / glutarate-semialdehyde dehydrogenase: swp_0969.
* L-Glutamate <=> L-Glutamine. 2 L-Glutamate + NADP+ <=> L-Glutamine + 2-Oxoglutarate + NADPH + H+ (R00114, EC 1.4.1.13). Catalysed by glutamate synthase (NADPH) large chain: swp_3803; glutamate synthase (NADPH) small chain: swp_3804.
* L-Glutamate <=> 2-Oxoglutarate. L-Glutamate + NAD+ + H2O <=> 2-Oxoglutarate + Ammonia + NADH + H+ (R00243, EC 1.4.1.2). Catalysed by glutamate dehydrogenase: swp_2811.
* 2-Oxoglutarate <=> Succinyl-CoA. 2-Oxoglutarate + CoA + NAD+ <=> Succinyl-CoA + CO2 + NADH + H+ (R08549, EC 1.2.1.105). Catalysed by 2-oxoglutarate dehydrogenase E1 component: swp_2949; dihydrolipoyl dehydrogenase: swp_4749; 2-oxoglutarate dehydrogenase E2 component (dihydrolipoamide succinyltransferase): swp_2948.
* 4-Aminobutanoate <=> Succinate semialdehyde. 4-Aminobutanoate + 2-Oxoglutarate <=> Succinate semialdehyde + L-Glutamate (R01648, EC 2.6.1.19). Catalysed by 4-aminobutyrate aminotransferase / (S)-3-amino-2-methylpropionate transaminase / 5-aminovalerate transaminase: swp_0970.
* L-Glutamate <=> L-Glutamyl-tRNA(Glu). tRNA(Glu) + L-Glutamate + ATP <=> L-Glutamyl-tRNA(Glu) + Diphosphate + AMP (R05578, EC 6.1.1.17). Catalysed by glutamyl-tRNA synthetase: swp_1661.
* L-Glutamyl-tRNA(Glu) <=> (S)-4-Amino-5-oxopentanoate. L-Glutamyl-tRNA(Glu) + NADPH + H+ <=> (S)-4-Amino-5-oxopentanoate + tRNA(Glu) + NADP+ (R04109, EC 1.2.1.70). Catalysed by glutamyl-tRNA reductase: swp_3892.
* (S)-4-Amino-5-oxopentanoate <=> 5-Aminolevulinate. 5-Aminolevulinate <=> (S)-4-Amino-5-oxopentanoate (R02272, EC 5.4.3.8). Catalysed by glutamate-1-semialdehyde 2,1-aminomutase: swp_0974, swp_1129.
* 5-Aminolevulinate <=> Porphobilinogen. 2 5-Aminolevulinate <=> Porphobilinogen + 2 H2O (R00036, EC 4.2.1.24). Catalysed by porphobilinogen synthase: swp_0440.
* Porphobilinogen <=> Hydroxymethylbilane. 4 Porphobilinogen + H2O <=> Hydroxymethylbilane + 4 Ammonia (R00084, EC 2.5.1.61). Catalysed by hydroxymethylbilane synthase: swp_0402.
* Hydroxymethylbilane <=> Uroporphyrinogen III. Hydroxymethylbilane <=> Uroporphyrinogen III + H2O (R03165, EC 4.2.1.75). Catalysed by uroporphyrinogen-III synthase: swp_0400.
* Uroporphyrinogen III <=> Precorrin 2. 2 S-Adenosyl-L-methionine + Uroporphyrinogen III <=> 2 S-Adenosyl-L-homocysteine + Precorrin 2 (R03194, EC 2.1.1.107). Catalysed by uroporphyrin-III C-methyltransferase: swp_2921, swp_4059; uroporphyrin-III C-methyltransferase: swp_0399.
* Isocitrate <=> Glyoxylate. Isocitrate <=> Succinate + Glyoxylate (R00479, EC 4.1.3.1). Catalysed by isocitrate/methylisocitrate lyase: swp_2629.
* Isocitrate <=> 2-Oxoglutarate. Isocitrate + NAD+ <=> 2-Oxoglutarate + CO2 + NADH + H+ (R00709, EC 1.1.1.41). Catalysed by isocitrate dehydrogenase (NAD+): swp_3606.
* 3-Phospho-D-glycerate <=> 3-Phosphonooxypyruvate. 3-Phospho-D-glycerate + NAD+ <=> 3-Phosphonooxypyruvate + NADH + H+ (R01513, EC 1.1.1.95). Catalysed by D-3-phosphoglycerate dehydrogenase / 2-oxoglutarate reductase: swp_4448.
* D-Fructose 6-phosphate <=> D-Erythrose 4-phosphate. D-Fructose 6-phosphate + Orthophosphate <=> Acetyl phosphate + D-Erythrose 4-phosphate + H2O (R00761, EC 4.1.2.22). Catalysed by xylulose-5-phosphate/fructose-6-phosphate phosphoketolase: swp_3738.
* D-Ribose 5-phosphate <=> 5-Phospho-alpha-D-ribose 1-diphosphate. ATP + D-Ribose 5-phosphate <=> AMP + 5-Phospho-alpha-D-ribose 1-diphosphate (R01049, EC 2.7.6.1). Catalysed by ribose-phosphate pyrophosphokinase: swp_3897.
* Glutaconyl-1-CoA <=> Crotonoyl-CoA. Glutaconyl-1-CoA <=> Crotonoyl-CoA + CO2 (R03028, EC 1.3.8.6, 7.2.4.5). Catalysed by carboxybiotin decarboxylase: swp_1380.
* L-Serine <=> O-Acetyl-L-serine. L-Serine + Acetyl-CoA <=> O-Acetyl-L-serine + CoA (R00586, EC 2.3.1.30). Catalysed by serine O-acetyltransferase: swp_1692.
* Hydrogen sulfide + O-Acetyl-L-serine <=> Acetate + L-Cysteine. O-Acetyl-L-serine + Hydrogen sulfide <=> L-Cysteine + Acetate (R00897, EC 2.5.1.47). Catalysed by cysteine synthase: swp_0635, swp_1961, swp_2377.
* L-Serine <=> 5,10-Methylenetetrahydromethanopterin. L-Serine + 5,6,7,8-Tetrahydromethanopterin <=> 5,10-Methylenetetrahydromethanopterin + Glycine + H2O (R09099, EC 2.1.2.1). Catalysed by glycine hydroxymethyltransferase: swp_1337.
* 2-Phospho-D-glycerate <=> 3-Phospho-D-glycerate (R01518, EC 5.4.2.12). Catalysed by 2,3-bisphosphoglycerate-independent phosphoglycerate mutase: swp_0077.
* alpha-D-Glucose 6-phosphate <=> beta-D-Fructose 6-phosphate (R02740, EC 5.3.1.9). Catalysed by glucose-6-phosphate isomerase: swp_3742.
* Homogentisate <=> 4-Maleylacetoacetate. Homogentisate + Oxygen <=> 4-Maleylacetoacetate (R02519, EC 1.13.11.5). Catalysed by homogentisate 1,2-dioxygenase: swp_2870.
* 4-Maleylacetoacetate <=> 4-Fumarylacetoacetate (R03181, EC 5.2.1.2). Catalysed by maleylacetoacetate isomerase: swp_1654.
* 4-Hydroxybenzoate <=> Phenol. 4-Hydroxybenzoate <=> Phenol + CO2 (R01238, EC 4.1.1.61). Catalysed by flavin prenyltransferase: swp_4398.
* Formate <=> CO2. Formate + NAD+ <=> H+ + CO2 + NADH (R00519, EC 1.17.1.9). Catalysed by formate dehydrogenase major subunit: swp_4312, swp_5025, swp_5029; formate dehydrogenase iron-sulfur subunit: swp_5024, swp_5028; formate dehydrogenase subunit gamma: swp_2139, swp_5023, swp_5027.
* S-(Hydroxymethyl)glutathione <=> S-Formylglutathione. S-(Hydroxymethyl)glutathione + NAD+ <=> S-Formylglutathione + NADH + H+ (R06983, EC 1.1.1.284). Catalysed by S-(hydroxymethyl)glutathione dehydrogenase / alcohol dehydrogenase: swp_2093.
* S-Formylglutathione <=> Formate. S-Formylglutathione + H2O <=> Formate + Glutathione (R00527, EC 3.1.2.12). Catalysed by S-formylglutathione hydrolase: swp_2094.
* Methylamine <=> N-Methyl-L-glutamate. Methylamine + L-Glutamate <=> Ammonia + N-Methyl-L-glutamate (R01586, EC 2.1.1.21). Catalysed by methylamine---glutamate N-methyltransferase subunit C: swp_0971.
* 4-Cresol <=> 4-Hydroxybenzaldehyde. 4-Cresol + 4 Oxidized azurin + H2O <=> 4-Hydroxybenzaldehyde + 4 Reduced azurin + 4 H+ (R02675, EC 1.17.9.1). Catalysed by 4-cresol dehydrogenase (hydroxylating) flavoprotein subunit: swp_2498.
* D-Gluconic acid <=> 6-Phospho-D-gluconate. ATP + D-Gluconic acid <=> ADP + 6-Phospho-D-gluconate (R01737, EC 2.7.1.12). Catalysed by gluconokinase: swp_4296.
* L-Aspartate 4-semialdehyde <=> (2S,4S)-4-Hydroxy-2,3,4,5-tetrahydrodipicolinate. L-Aspartate 4-semialdehyde + Pyruvate <=> (2S,4S)-4-Hydroxy-2,3,4,5-tetrahydrodipicolinate + H2O (R10147, EC 4.3.3.7). Catalysed by 4-hydroxy-tetrahydrodipicolinate synthase: swp_2736.
* 3-Hydroxypimeloyl-CoA <=> 3-Oxopimeloyl-CoA. 3-Hydroxypimeloyl-CoA + NAD+ <=> 3-Oxopimeloyl-CoA + NADH + H+ (R05305, EC 1.1.1.35). Catalysed by 3-hydroxyacyl-CoA dehydrogenase / enoyl-CoA hydratase / 3-hydroxybutyryl-CoA epimerase: swp_3139; 3-hydroxyacyl-CoA dehydrogenase / enoyl-CoA hydratase / 3-hydroxybutyryl-CoA epimerase / enoyl-CoA isomerase: swp_0035.
* 3-Oxopimeloyl-CoA <=> Glutaryl-CoA. 3-Oxopimeloyl-CoA + CoA <=> Glutaryl-CoA + Acetyl-CoA (R05586, EC 2.3.1.16). Catalysed by acetyl-CoA acyltransferase: swp_0034, swp_3140.
* Ammonia <=> L-Glutamine. ATP + L-Glutamate + Ammonia <=> ADP + Orthophosphate + L-Glutamine (R00253, EC 6.3.1.2). Catalysed by glutamine synthetase: swp_0268, swp_0424, swp_4159.
* Dimethyl sulfide <=> Dimethyl sulfoxide. Dimethyl sulfide + Menaquinone + H2O <=> Dimethyl sulfoxide + Menaquinol (R09501, EC 1.8.5.3). Catalysed by anaerobic dimethyl sulfoxide reductase subunit A: swp_0724, swp_3459; anaerobic dimethyl sulfoxide reductase subunit B: swp_0725.
* 3'-Phosphoadenylyl sulfate <=> Adenylyl sulfate. 3'-Phosphoadenylyl sulfate + H2O <=> Adenylyl sulfate + Orthophosphate (R00508, EC 3.1.3.7). Catalysed by 3'(2'), 5'-bisphosphate nucleotidase: swp_0200, swp_1639.
* O-Succinyl-L-homoserine + Hydrogen sulfide <=> L-Homocysteine + Succinate (R01288, EC 2.5.1.48). Catalysed by cystathionine gamma-synthase: swp_4557.
* Thiosulfate <=> Sulfite. Thiosulfate + Cyanide ion <=> Sulfite + Thiocyanate (R01931, EC 2.8.1.1). Catalysed by thiosulfate sulfurtransferase: swp_5069; thiosulfate sulfurtransferase: swp_0286, swp_3158.
* Thiosulfate <=> Hydrogen sulfide. Thiosulfate + Menaquinol <=> Sulfite + Hydrogen sulfide + Menaquinone (R10149, EC 1.8.5.5). Catalysed by thiosulfate reductase / polysulfide reductase chain A: swp_1238.
* Thiosulfate <=> Tetrathionate. Tetrathionate + 2 e- <=> 2 Thiosulfate (R10150). Catalysed by tetrathionate reductase subunit A: swp_2146.
* D-Glucose 1-phosphate <=> UDP-glucose. UTP + D-Glucose 1-phosphate <=> Diphosphate + UDP-glucose (R00289, EC 2.7.7.9). Catalysed by UTP--glucose-1-phosphate uridylyltransferase: swp_1649; UTP---glucose-1-phosphate uridylyltransferase: swp_2168.
* O-Phospho-L-serine <=> L-Serine. O-Phospho-L-serine + H2O <=> L-Serine + Orthophosphate (R00582, EC 3.1.3.3). Catalysed by phosphoserine phosphatase: swp_1234.
* (R)-Lactate <=> Pyruvate. (R)-Lactate + NAD+ <=> Pyruvate + NADH + H+ (R00704, EC 1.1.1.28). Catalysed by D-lactate dehydrogenase: swp_4333.
* Ethanol <=> Acetaldehyde. Ethanol + NAD+ <=> Acetaldehyde + NADH + H+ (R00754, EC 1.1.1.1). Catalysed by S-(hydroxymethyl)glutathione dehydrogenase / alcohol dehydrogenase: swp_2093; acetaldehyde dehydrogenase / alcohol dehydrogenase: swp_2623; alcohol dehydrogenase: swp_1311.
* D-Fructose 1-phosphate <=> Glycerone phosphate. D-Fructose 1-phosphate <=> Glycerone phosphate + D-Glyceraldehyde (R02568, EC 4.1.2.13). Catalysed by fructose-bisphosphate aldolase, class II: swp_4241.
* alpha-D-Glucose <=> beta-D-Glucose (R01602, EC 5.1.3.3). Catalysed by aldose 1-epimerase: swp_4528.
* D-Glucose 1-phosphate <=> alpha-D-Glucose 6-phosphate (R00959, EC 5.4.2.2). Catalysed by phosphoglucomutase: swp_2609.
* Butanal <=> Butanoyl-CoA. Butanal + CoA + NAD+ <=> Butanoyl-CoA + NADH + H+ (R01172, EC 1.2.1.10). Catalysed by acetaldehyde dehydrogenase / alcohol dehydrogenase: swp_2623.
* Butanoyl-CoA <=> Crotonoyl-CoA. Butanoyl-CoA + NAD+ <=> Crotonoyl-CoA + NADH + H+ (R01171, EC 1.3.1.44). Catalysed by enoyl-[acyl-carrier protein] reductase / trans-2-enoyl-CoA reductase (NAD+): swp_3256.
* Benzoyl phosphate <=> Benzoate. Benzoyl phosphate + H2O <=> Benzoate + Orthophosphate (R01421, EC 3.6.1.7). Catalysed by acylphosphatase: swp_1753.
* Pyridoxamine <=> Pyridoxal. Pyridoxamine + H2O + Oxygen <=> Pyridoxal + Ammonia + Hydrogen peroxide (R01710, EC 1.4.3.5). Catalysed by pyridoxamine 5'-phosphate oxidase: swp_3021.
* Pyridoxine <=> Pyridoxal. Pyridoxine + Oxygen <=> Pyridoxal + Hydrogen peroxide (R01711, EC 1.4.3.5). Catalysed by pyridoxamine 5'-phosphate oxidase: swp_3021.
* L-Homoserine <=> O-Phospho-L-homoserine. ATP + L-Homoserine <=> ADP + O-Phospho-L-homoserine (R01771, EC 2.7.1.39). Catalysed by homoserine kinase: swp_3749.
* O-Phospho-L-homoserine <=> L-Threonine. O-Phospho-L-homoserine + H2O <=> L-Threonine + Orthophosphate (R01466, EC 4.2.3.1). Catalysed by threonine synthase: swp_3748.
* L-Threonine <=> Glycine. L-Threonine <=> Glycine + Acetaldehyde (R00751, EC 4.1.2.48). Catalysed by threonine aldolase: swp_1290.
* L-Homoserine <=> L-Aspartate 4-semialdehyde. L-Homoserine + NAD+ <=> L-Aspartate 4-semialdehyde + NADH + H+ (R01773, EC 1.1.1.3). Catalysed by bifunctional aspartokinase / homoserine dehydrogenase 1: swp_3750; bifunctional aspartokinase / homoserine dehydrogenase 2: swp_4556.
* L-Homoserine <=> L-Aspartate 4-semialdehyde. L-Homoserine + NADP+ <=> L-Aspartate 4-semialdehyde + NADPH + H+ (R01775, EC 1.1.1.3). Catalysed by bifunctional aspartokinase / homoserine dehydrogenase 1: swp_3750; bifunctional aspartokinase / homoserine dehydrogenase 2: swp_4556.
* L-Homoserine <=> O-Succinyl-L-homoserine. Succinyl-CoA + L-Homoserine <=> CoA + O-Succinyl-L-homoserine (R01777, EC 2.3.1.46). Catalysed by homoserine O-succinyltransferase/O-acetyltransferase: swp_3392.
* Trimethylamine N-oxide <=> Trimethylamine. Trimethylamine + 2 Ferricytochrome c + H2O <=> Trimethylamine N-oxide + 2 Ferrocytochrome c + 2 H+ (R02560, EC 1.7.2.3). Catalysed by trimethylamine-N-oxide reductase (cytochrome c): swp_3991.
* N-Succinyl-LL-2,6-diaminoheptanedioate <=> LL-2,6-Diaminoheptanedioate. N-Succinyl-LL-2,6-diaminoheptanedioate + H2O <=> Succinate + LL-2,6-Diaminoheptanedioate (R02734, EC 3.5.1.18). Catalysed by succinyl-diaminopimelate desuccinylase: swp_2698.
* LL-2,6-Diaminoheptanedioate <=> meso-2,6-Diaminoheptanedioate (R02735, EC 5.1.1.7). Catalysed by diaminopimelate epimerase: swp_0408.
* meso-2,6-Diaminoheptanedioate <=> L-Lysine. meso-2,6-Diaminoheptanedioate <=> L-Lysine + CO2 (R00451, EC 4.1.1.20). Catalysed by diaminopimelate decarboxylase: swp_0089, swp_0407.
* 3-Hydroxy-3-(4-methylpent-3-en-1-yl)glutaryl-CoA <=> 7-Methyl-3-oxo-6-octenoyl-CoA. 3-Hydroxy-3-(4-methylpent-3-en-1-yl)glutaryl-CoA <=> 7-Methyl-3-oxo-6-octenoyl-CoA + Acetate (R08090, EC 4.1.3.4). Catalysed by hydroxymethylglutaryl-CoA lyase: swp_3448.
* 7-Methyl-3-oxo-6-octenoyl-CoA <=> 5-Methylhex-4-enoyl-CoA + Acetyl-CoA. 7-Methyl-3-oxo-6-octenoyl-CoA + CoA <=> 5-Methylhex-4-enoyl-CoA + Acetyl-CoA (R08091, EC 2.3.1.16). Catalysed by acetyl-CoA acyltransferase: swp_0034, swp_3140.
* (2E)-5-Methylhexa-2,4-dienoyl-CoA <=> 3-Hydroxy-5-methylhex-4-enoyl-CoA. (2E)-5-Methylhexa-2,4-dienoyl-CoA + H2O <=> 3-Hydroxy-5-methylhex-4-enoyl-CoA (R08093, EC 4.2.1.17). Catalysed by 3-hydroxyacyl-CoA dehydrogenase / enoyl-CoA hydratase / 3-hydroxybutyryl-CoA epimerase: swp_3139; 3-hydroxyacyl-CoA dehydrogenase / enoyl-CoA hydratase / 3-hydroxybutyryl-CoA epimerase / enoyl-CoA isomerase: swp_0035.
* 3-Hydroxy-5-methylhex-4-enoyl-CoA <=> 5-Methyl-3-oxo-4-hexenoyl-CoA. 3-Hydroxy-5-methylhex-4-enoyl-CoA + NAD+ <=> 5-Methyl-3-oxo-4-hexenoyl-CoA + NADH + H+ (R08094, EC 1.1.1.35). Catalysed by 3-hydroxyacyl-CoA dehydrogenase / enoyl-CoA hydratase / 3-hydroxybutyryl-CoA epimerase: swp_3139; 3-hydroxyacyl-CoA dehydrogenase / enoyl-CoA hydratase / 3-hydroxybutyryl-CoA epimerase / enoyl-CoA isomerase: swp_0035.
* 5-Methyl-3-oxo-4-hexenoyl-CoA <=> 3-Methylcrotonyl-CoA. 5-Methyl-3-oxo-4-hexenoyl-CoA + CoA <=> 3-Methylcrotonyl-CoA + Acetyl-CoA (R08095, EC 2.3.1.16). Catalysed by acetyl-CoA acyltransferase: swp_0034, swp_3140.
* O-Phospho-L-serine <=> 3-Phosphonooxypyruvate. O-Phospho-L-serine + 2-Oxoglutarate <=> 3-Phosphonooxypyruvate + L-Glutamate (R04173, EC 2.6.1.52). Catalysed by phosphoserine aminotransferase: swp_2485.
* 2,3,4,5-Tetrahydrodipicolinate <=> (2S,4S)-4-Hydroxy-2,3,4,5-tetrahydrodipicolinate. 2,3,4,5-Tetrahydrodipicolinate + NAD+ + H2O <=> (2S,4S)-4-Hydroxy-2,3,4,5-tetrahydrodipicolinate + NADH + H+ (R04198, EC 1.17.1.8). Catalysed by 4-hydroxy-tetrahydrodipicolinate reductase: swp_1200.
* 2,3,4,5-Tetrahydrodipicolinate <=> (2S,4S)-4-Hydroxy-2,3,4,5-tetrahydrodipicolinate. 2,3,4,5-Tetrahydrodipicolinate + NADP+ + H2O <=> (2S,4S)-4-Hydroxy-2,3,4,5-tetrahydrodipicolinate + NADPH + H+ (R04199, EC 1.17.1.8). Catalysed by 4-hydroxy-tetrahydrodipicolinate reductase: swp_1200.
* Protoanemonin <=> cis-Acetylacrylate. Protoanemonin + H2O <=> cis-Acetylacrylate (R05510, EC 3.1.1.45). Catalysed by carboxymethylenebutenolidase: swp_4332.
* 2,3,4,5-Tetrahydrodipicolinate <=> N-Succinyl-2-L-amino-6-oxoheptanedioate. Succinyl-CoA + 2,3,4,5-Tetrahydrodipicolinate + H2O <=> CoA + N-Succinyl-2-L-amino-6-oxoheptanedioate (R04365, EC 2.3.1.117). Catalysed by 2,3,4,5-tetrahydropyridine-2,6-dicarboxylate N-succinyltransferase: swp_3526.
* N-Succinyl-LL-2,6-diaminoheptanedioate <=> N-Succinyl-2-L-amino-6-oxoheptanedioate. N-Succinyl-LL-2,6-diaminoheptanedioate + 2-Oxoglutarate <=> N-Succinyl-2-L-amino-6-oxoheptanedioate + L-Glutamate (R04475, EC 2.6.1.17). Catalysed by acetylornithine/N-succinyldiaminopimelate aminotransferase: swp_0747.
* cis-4-Carboxymethylenebut-2-en-4-olide <=> 2-Maleylacetate. cis-4-Carboxymethylenebut-2-en-4-olide + H2O <=> 2-Maleylacetate (R03893, EC 3.1.1.45). Catalysed by carboxymethylenebutenolidase: swp_4332.
* trans-3-Chloro-2-propene-1-ol <=> trans-3-Chloroallyl aldehyde. trans-3-Chloro-2-propene-1-ol + NAD+ <=> trans-3-Chloroallyl aldehyde + NADH + H+ (R05233, EC 1.1.1.1). Catalysed by S-(hydroxymethyl)glutathione dehydrogenase / alcohol dehydrogenase: swp_2093; acetaldehyde dehydrogenase / alcohol dehydrogenase: swp_2623; alcohol dehydrogenase: swp_1311.
* cis-3-Chloro-2-propene-1-ol <=> cis-3-Chloroallyl aldehyde. cis-3-Chloro-2-propene-1-ol + NAD+ <=> cis-3-Chloroallyl aldehyde + NADH + H+ (R05234, EC 1.1.1.1). Catalysed by S-(hydroxymethyl)glutathione dehydrogenase / alcohol dehydrogenase: swp_2093; acetaldehyde dehydrogenase / alcohol dehydrogenase: swp_2623; alcohol dehydrogenase: swp_1311.
* Benzoylacetyl-CoA <=> Benzoyl-CoA. Benzoylacetyl-CoA + CoA <=> Benzoyl-CoA + Acetyl-CoA (R05506, EC 2.3.1.16). Catalysed by acetyl-CoA acyltransferase: swp_0034, swp_3140.
* cis-2-Chloro-4-carboxymethylenebut-2-en-1,4-olide <=> 2-Chloromaleylacetate. cis-2-Chloro-4-carboxymethylenebut-2-en-1,4-olide + H2O <=> 2-Chloromaleylacetate (R05511, EC 3.1.1.45). Catalysed by carboxymethylenebutenolidase: swp_4332.
* trans-4-Carboxymethylenebut-2-en-4-olide <=> 2-Maleylacetate. trans-4-Carboxymethylenebut-2-en-4-olide + H2O <=> 2-Maleylacetate (R06838, EC 3.1.1.45). Catalysed by carboxymethylenebutenolidase: swp_4332.
* 2,5-Dichloro-carboxymethylenebut-2-en-4-olide <=> 2,5-Dichloro-4-oxohex-2-enedioate. 2,5-Dichloro-carboxymethylenebut-2-en-4-olide + H2O <=> 2,5-Dichloro-4-oxohex-2-enedioate (R06835, EC 3.1.1.45). Catalysed by carboxymethylenebutenolidase: swp_4332.
* 1-Hydroxymethylnaphthalene <=> 1-Naphthaldehyde. 1-Hydroxymethylnaphthalene + NAD+ <=> 1-Naphthaldehyde + NADH + H+ (R06917, EC 1.1.1.1). Catalysed by S-(hydroxymethyl)glutathione dehydrogenase / alcohol dehydrogenase: swp_2093; acetaldehyde dehydrogenase / alcohol dehydrogenase: swp_2623; alcohol dehydrogenase: swp_1311.
* (2-Naphthyl)methanol <=> 2-Naphthaldehyde. (2-Naphthyl)methanol + NAD+ <=> 2-Naphthaldehyde + NADH + H+ (R06927, EC 1.1.1.1). Catalysed by S-(hydroxymethyl)glutathione dehydrogenase / alcohol dehydrogenase: swp_2093; acetaldehyde dehydrogenase / alcohol dehydrogenase: swp_2623; alcohol dehydrogenase: swp_1311.
* Trinitrotoluene <=> 4-Hydroxylamino-2,6-dinitrotoluene. Trinitrotoluene + 2 NADPH + 2 H+ <=> 4-Hydroxylamino-2,6-dinitrotoluene + 2 NADP+ + H2O (R08014, EC 1.-.-.-). Catalysed by N-ethylmaleimide reductase: swp_0975, swp_1082, swp_4586.
* Trinitrotoluene <=> 4-Hydroxylamino-2,6-dinitrotoluene. Trinitrotoluene + 2 NADH + 2 H+ <=> 4-Hydroxylamino-2,6-dinitrotoluene + 2 NAD+ + H2O (R08017, EC 1.-.-.-). Catalysed by N-ethylmaleimide reductase: swp_0975, swp_1082, swp_4586.
* Trinitrotoluene <=> 2-Hydroxylamino-4,6-dinitrotoluene. Trinitrotoluene + 2 NADH + 2 H+ <=> 2-Hydroxylamino-4,6-dinitrotoluene + 2 NAD+ + H2O (R08042, EC 1.-.-.-). Catalysed by N-ethylmaleimide reductase: swp_0975, swp_1082, swp_4586.
* 5-Fluoromuconolactone <=> 2-Maleylacetate. 5-Fluoromuconolactone + H2O <=> 2-Maleylacetate + Hydrofluoric acid (R08120, EC 3.1.1.45). Catalysed by carboxymethylenebutenolidase: swp_4332.
* 4-Fluoromuconolactone <=> 2-Maleylacetate. 4-Fluoromuconolactone + H2O <=> 2-Maleylacetate + Hydrofluoric acid (R08121, EC 3.1.1.45). Catalysed by carboxymethylenebutenolidase: swp_4332.
* 2,3,5-Trichlorodienelactone <=> 2,3,5-Trichloromaleylacetate. 2,3,5-Trichlorodienelactone + H2O <=> 2,3,5-Trichloromaleylacetate (R09136, EC 3.1.1.45). Catalysed by carboxymethylenebutenolidase: swp_4332.
* 3-Chloro-2-methyldienelactone <=> 3-Chloro-2-methylmaleylacetate. 3-Chloro-2-methyldienelactone + H2O <=> 3-Chloro-2-methylmaleylacetate (R09220, EC 3.1.1.45). Catalysed by carboxymethylenebutenolidase: swp_4332.
* 2-Chloro-5-methyl-cis-dienelactone <=> 2-Chloro-5-methylmaleylacetate. 2-Chloro-5-methyl-cis-dienelactone + H2O <=> 2-Chloro-5-methylmaleylacetate (R09222, EC 3.1.1.45). Catalysed by carboxymethylenebutenolidase: swp_4332.
* 2,4-Dimethylphenol <=> 4-Hydroxy-3-methylbenzaldehyde. 2,4-Dimethylphenol + 4 Oxidized azurin + H2O <=> 4-Hydroxy-3-methylbenzaldehyde + 4 Reduced azurin + 4 H+ (R11194, EC 1.17.9.1). Catalysed by 4-cresol dehydrogenase (hydroxylating) flavoprotein subunit: swp_2498.
* 3,24-Dioxocholest-4-en-26-oyl-CoA <=> 3-Oxochol-4-en-24-oyl-CoA. 3,24-Dioxocholest-4-en-26-oyl-CoA + CoA <=> 3-Oxochol-4-en-24-oyl-CoA + Propanoyl-CoA (R13467, EC 2.3.1.16). Catalysed by acetyl-CoA acyltransferase: swp_0034, swp_3140.
* 3,22-Dioxochol-4-en-24-oyl-CoA <=> 3-Oxopregnene-20-carboxyl-CoA. 3,22-Dioxochol-4-en-24-oyl-CoA + CoA <=> 3-Oxopregnene-20-carboxyl-CoA + Acetyl-CoA (R13471, EC 2.3.1.16). Catalysed by acetyl-CoA acyltransferase: swp_0034, swp_3140.
* 3-[(3aS,4S,5R,7aS)-5-Hydroxy-7a-methyl-1-oxooctahydro-1H-inden-4-yl]-3-oxopropanoyl-CoA <=> (3aS,4S,5R,7aS)-5-Hydroxy-7a-methyl-1-oxooctahydro-1H-indene-4-carboxyl-CoA + Acetyl-CoA. 3-[(3aS,4S,5R,7aS)-5-Hydroxy-7a-methyl-1-oxooctahydro-1H-inden-4-yl]-3-oxopropanoyl-CoA + CoA <=> (3aS,4S,5R,7aS)-5-Hydroxy-7a-methyl-1-oxooctahydro-1H-indene-4-carboxyl-CoA + Acetyl-CoA (R13479, EC 2.3.1.16). Catalysed by acetyl-CoA acyltransferase: swp_0034, swp_3140.
* 9-Carboxy-6-methyl-3,7-dioxononanoyl-CoA <=> 7-Carboxy-4-methyl-5-oxoheptanoyl-CoA. 9-Carboxy-6-methyl-3,7-dioxononanoyl-CoA + CoA <=> 7-Carboxy-4-methyl-5-oxoheptanoyl-CoA + Acetyl-CoA (R13483, EC 2.3.1.16). Catalysed by acetyl-CoA acyltransferase: swp_0034, swp_3140.

Other genes on the map:
* swp_3990: NapC/NirT cytochrome c [K03532]
* swp_3992: Cytoplasmic chaperone TorD [K03533]
* swp_1700: Ferredoxin, 2Fe-2S type [K04755]

Modules complete in this genome:
* Pentose phosphate pathway (Pentose phosphate cycle) (M00004)
* Pentose phosphate pathway, oxidative phase, glucose-6P => ribulose-5P (M00006)
* Pentose phosphate pathway, non-oxidative phase, fructose-6P => ribose-5P (M00007)
* Entner-Doudoroff pathway, glucose-6P => glyceraldehyde-3P + pyruvate (M00008)
* Assimilatory sulfate reduction, sulfate => H2S (M00176)
* Dissimilatory nitrate reduction, nitrate => ammonia (M00530)
* Phosphate acetyltransferase-acetate kinase pathway, acetyl-CoA => acetate (M00579)
* CAM (Crassulacean acid metabolism), dark (M00168)
* Methylcitrate cycle (M00982)
